One subsystem of EMBL GEMs Bifidobacterium thermophilum RBL67, a genome-scale metabolic model of Bifidobacterium thermophilum RBL67: 80 reactions and 30 genes.
The model file names no subsystems; reactions are grouped by the subsystem or pathway that their identifiers have in BiGG, VMH, KEGG or MetaCyc, so a group may be only a fragment of its pathway.

reaction | equation | compartment | EC | gene rule | PMID
1,2 diacylglycerol transport via flipping (periplasm to cytoplasm, n-C12:0) | 1,2-Diacyl-sn-glycerol (didodecanoyl, n-C12:0) [periplasm] → 1,2-Diacyl-sn-glycerol (didodecanoyl, n-C12:0) [cytosol] | several | - | - | -
2-Acyl-sn-glycero-3-phosphatidate (n-C16:0) transporter via facilitated diffusion (periplasm) | 2-hexadecanoyl-sn-glycerol 3-phosphate [periplasm] → 2-hexadecanoyl-sn-glycerol 3-phosphate [cytosol] | several | - | - | -
2-Acyl-sn-glycero-3-phosphoethanolamine (n-C12:0) transporter via facilitated diffusion (periplasm) | 2-Acyl-sn-glycero-3-phosphoethanolamine (n-C12:0) [periplasm] → 2-Acyl-sn-glycero-3-phosphoethanolamine (n-C12:0) [cytosol] | several | - | - | -
2-Acyl-sn-glycero-3-phosphoethanolamine (n-C14:0) transporter via facilitated diffusion (periplasm) | 2-Acyl-sn-glycero-3-phosphoethanolamine (n-C14:0) [periplasm] → 2-Acyl-sn-glycero-3-phosphoethanolamine (n-C14:0) [cytosol] | several | - | - | -
2-Acyl-sn-glycero-3-phosphoethanolamine (n-C14:1) transporter via facilitated diffusion (periplasm) | 2-Acyl-sn-glycero-3-phosphoethanolamine (n-C14:1) [periplasm] → 2-Acyl-sn-glycero-3-phosphoethanolamine (n-C14:1) [cytosol] | several | - | - | -
2-Acyl-sn-glycero-3-phosphoethanolamine (n-C16:0) transporter via facilitated diffusion (periplasm) | 2-Acyl-sn-glycero-3-phosphoethanolamine (n-C16:0) [periplasm] → 2-Acyl-sn-glycero-3-phosphoethanolamine (n-C16:0) [cytosol] | several | - | - | -
2-Acyl-sn-glycero-3-phosphoethanolamine (n-C16:1) transporter via facilitated diffusion (periplasm) | 2-Acyl-sn-glycero-3-phosphoethanolamine (n-C16:1) [periplasm] → 2-Acyl-sn-glycero-3-phosphoethanolamine (n-C16:1) [cytosol] | several | - | - | -
2-Acyl-sn-glycero-3-phosphoethanolamine (n-C18:0) transporter via facilitated diffusion (periplasm) | 2-Acyl-sn-glycero-3-phosphoethanolamine (n-C18:0) [periplasm] → 2-Acyl-sn-glycero-3-phosphoethanolamine (n-C18:0) [cytosol] | several | - | - | -
2-Acyl-sn-glycero-3-phosphoethanolamine (n-C18:1) transporter via facilitated diffusion (periplasm) | 2-Acyl-sn-glycero-3-phosphoethanolamine (n-C18:1) [periplasm] → 2-Acyl-sn-glycero-3-phosphoethanolamine (n-C18:1) [cytosol] | several | - | - | -
2-Acyl-sn-glycero-3-phosphoglycerol (n-C12:0) transporter via facilitated diffusion (periplasm) | 2-Acyl-sn-glycero-3-phosphoglycerol (n-C12:0) [periplasm] → 2-Acyl-sn-glycero-3-phosphoglycerol (n-C12:0) [cytosol] | several | - | - | -
2-Acyl-sn-glycero-3-phosphoglycerol (n-C14:1) transporter via facilitated diffusion (periplasm) | 2-Acyl-sn-glycero-3-phosphoglycerol (n-C14:1) [periplasm] → 2-Acyl-sn-glycero-3-phosphoglycerol (n-C14:1) [cytosol] | several | - | - | -
2-Acyl-sn-glycero-3-phosphoglycerol (n-C16:0) transporter via facilitated diffusion (periplasm) | 2-Acyl-sn-glycero-3-phosphoglycerol (n-C16:0) [periplasm] → 2-Acyl-sn-glycero-3-phosphoglycerol (n-C16:0) [cytosol] | several | - | - | -
2-Acyl-sn-glycero-3-phosphoglycerol (n-C16:1) transporter via facilitated diffusion (periplasm) | 2-Acyl-sn-glycero-3-phosphoglycerol (n-C16:1) [periplasm] → 2-Acyl-sn-glycero-3-phosphoglycerol (n-C16:1) [cytosol] | several | - | - | -
2-Acyl-sn-glycero-3-phosphoglycerol (n-C18:0) transporter via facilitated diffusion (periplasm) | 2-Acyl-sn-glycero-3-phosphoglycerol (n-C18:0) [periplasm] → 2-Acyl-sn-glycero-3-phosphoglycerol (n-C18:0) [cytosol] | several | - | - | -
2-Acyl-sn-glycero-3-phosphoglycerol (n-C18:1) transporter via facilitated diffusion (periplasm) | 2-Acyl-sn-glycero-3-phosphoglycerol (n-C18:1) [periplasm] → 2-Acyl-sn-glycero-3-phosphoglycerol (n-C18:1) [cytosol] | several | - | - | -
4 hydroxyphenylacetate transport in via proton symport periplasm | H+ [periplasm] + 4-Hydroxyphenylacetate [periplasm] → H+ [cytosol] + 4-Hydroxyphenylacetate [cytosol] | several | - | WP_015451135.1 | -
Adenine transport via proton symport (reversible) (periplasm) | Adenine [periplasm] + H+ [periplasm] ⇌ Adenine [cytosol] + H+ [cytosol] | several | - | WP_015451004.1 | -
L-alanine transport in via proton symport (periplasm) | L-Alanine [periplasm] + H+ [periplasm] → L-Alanine [cytosol] + H+ [cytosol] | several | - | WP_015449674.1 | -
Allantoin transport in via proton symport (periplasm) | Allantoin [periplasm] + H+ [periplasm] ⇌ Allantoin [cytosol] + H+ [cytosol] | several | - | WP_015450437.1 | -
L-arginine transport via ABC system (periplasm) | ATP [cytosol] + H2O [cytosol] + L-Arginine [periplasm] → ADP [cytosol] + L-Arginine [cytosol] + H+ [cytosol] + Phosphate [cytosol] | several | 3.6.3.21 | WP_015450785.1 and CQR48_RS06265 | -
L-asparagine reversible transport via proton symport (periplasm) | L-Asparagine [periplasm] + H+ [periplasm] ⇌ L-Asparagine [cytosol] + H+ [cytosol] | several | - | WP_015451084.1 | -
Beta-alanine transport in via proton symport (periplasm) | Beta-Alanine [periplasm] + H+ [periplasm] → Beta-Alanine [cytosol] + H+ [cytosol] | several | - | WP_015449674.1 | -
Calcium transport via ABC system (periplasm) | ATP [cytosol] + H2O [cytosol] + Calcium [periplasm] → ADP [cytosol] + Calcium [cytosol] + H+ [cytosol] + Phosphate [cytosol] | several | 3.6.3.8 | WP_026650456.1 | -
D-alanine transport in via proton symport (periplasm) | D-Alanine [periplasm] + H+ [periplasm] → D-Alanine [cytosol] + H+ [cytosol] | several | - | WP_015449674.1 | -
D-arabinose transport via proton antiport (periplasm) | H+ [periplasm] + D Arabinose [cytosol] → H+ [cytosol] + D Arabinose [periplasm] | several | - | WP_015449640.1 or WP_081602344.1 | -
D-serine transport in via proton symport (periplasm) | H+ [periplasm] + D-Serine [periplasm] → H+ [cytosol] + D-Serine [cytosol] | several | - | WP_015449674.1 | -
Iron (II) transport via ABC system (GTP) (periplasm) | GTP [cytosol] + H2O [cytosol] + Fe2+ [periplasm] → Fe2+ [cytosol] + GDP [cytosol] + H+ [cytosol] + Phosphate [cytosol] | several | - | WP_015450508.1 | -
D-galactose transport in via proton symport (periplasm) | D-Galactose [periplasm] + H+ [periplasm] → D-Galactose [cytosol] + H+ [cytosol] | several | - | WP_081602263.1 | -
D-glucose transport in via proton symport (periplasm) | D-Glucose [periplasm] + H+ [periplasm] → D-Glucose [cytosol] + H+ [cytosol] | several | - | WP_081602263.1 | -
L-glutamine transport via ABC system (periplasm) | ATP [cytosol] + H2O [cytosol] + L-Glutamine [periplasm] → ADP [cytosol] + L-Glutamine [cytosol] + H+ [cytosol] + Phosphate [cytosol] | several | 3.6.3.21 | WP_015450785.1 and CQR48_RS06265 | -
L-glutamate transport via proton symport, reversible (periplasm) | L-Glutamate [periplasm] + H+ [periplasm] ⇌ L-Glutamate [cytosol] + H+ [cytosol] | several | - | - | -
Glycine transport in via proton symport (periplasm) | Glycine [periplasm] + H+ [periplasm] → Glycine [cytosol] + H+ [cytosol] | several | - | WP_015449674.1 | -
H2O transport via diffusion (periplasm) | H2O [periplasm] ⇌ H2O [cytosol] | several | - | WP_015450570.1 (can also be spontaneous) | -
Hydrogen transport diffusion (periplasm) | H2 [periplasm] ⇌ H2 [cytosol] | several | - | none (spontaneous) | -
L-histidine transport via ABC system (periplasm) | ATP [cytosol] + H2O [cytosol] + L-Histidine [periplasm] → ADP [cytosol] + H+ [cytosol] + L-Histidine [cytosol] + Phosphate [cytosol] | several | 3.6.3.21 | WP_015450785.1 and CQR48_RS06265 | -
L-histidine reversible transport via proton symport (periplasm) | H+ [periplasm] + L-Histidine [periplasm] ⇌ H+ [cytosol] + L-Histidine [cytosol] | several | - | WP_015449657.1 | -
Lactose transport via proton aniport (periplasm) | Lactose [cytosol] + H+ [periplasm] → H+ [cytosol] + Lactose [periplasm] | several | - | WP_081602344.1 | -
L-lysine transport via ABC system (periplasm) | ATP [cytosol] + H2O [cytosol] + L-Lysine [periplasm] → ADP [cytosol] + H+ [cytosol] + L-Lysine [cytosol] + Phosphate [cytosol] | several | 3.6.3.21 | WP_015450785.1 and CQR48_RS06265 | -
S-methylmethionine permease (periplasm) | H+ [periplasm] + S-Methyl-L-methionine [periplasm] → H+ [cytosol] + S-Methyl-L-methionine [cytosol] | several | - | WP_044282246.1 | -
Manganese (Mn+2) transport in via proton symport (periplasm) | H+ [periplasm] + Mn2+ [periplasm] → H+ [cytosol] + Mn2+ [cytosol] | several | - | WP_015449874.1 | -
Ammonium transport out via K+ antiport (periplasm) | Potassium [cytosol] + Ammonium [periplasm] → Ammonium [cytosol] + Potassium [periplasm] | several | - | - | -
Phosphatidate transport via ABC system (n-C12:0, periplasm) | ATP [cytosol] + H2O [cytosol] + 1,2-didodecanoyl-sn-glycerol 3-phosphate [cytosol] → ADP [cytosol] + H+ [cytosol] + Phosphate [cytosol] + 1,2-didodecanoyl-sn-glycerol 3-phosphate [periplasm] | several | - | WP_015449687.1 | -
Phosphatidate transport via ABC system (n-C16:0, periplasm) | ATP [cytosol] + H2O [cytosol] + 1,2-dihexadecanoyl-sn-glycerol 3-phosphate [cytosol] → ADP [cytosol] + H+ [cytosol] + Phosphate [cytosol] + 1,2-dihexadecanoyl-sn-glycerol 3-phosphate [periplasm] | several | - | WP_015449687.1 | -
Phosphatidylethanolamine transport via ABC system (n-C12:0, periplasm) | ATP [cytosol] + H2O [cytosol] + Phosphatidylethanolamine (didodecanoyl, n-C12:0) [cytosol] → ADP [cytosol] + H+ [cytosol] + Phosphate [cytosol] + Phosphatidylethanolamine (didodecanoyl, n-C12:0) [periplasm] | several | - | WP_015449687.1 | -
Phosphatidylethanolamine transport via ABC system (n-C14:0, periplasm) | ATP [cytosol] + H2O [cytosol] + Phosphatidylethanolamine (ditetradecanoyl, n-C14:0) [cytosol] → ADP [cytosol] + H+ [cytosol] + Phosphate [cytosol] + Phosphatidylethanolamine (ditetradecanoyl, n-C14:0) [periplasm] | several | - | WP_015449687.1 | -
Phosphatidylethanolamine transport via ABC system (n-C14:1, periplasm) | ATP [cytosol] + H2O [cytosol] + Phosphatidylethanolamine (ditetradec-7-enoyl, n-C14:1) [cytosol] → ADP [cytosol] + H+ [cytosol] + Phosphate [cytosol] + Phosphatidylethanolamine (ditetradec-7-enoyl, n-C14:1) [periplasm] | several | - | WP_015449687.1 | -
Phosphatidylethanolamine transport via ABC system (n-C16:0, periplasm) | ATP [cytosol] + H2O [cytosol] + Phosphatidylethanolamine (dihexadecanoyl, n-C16:0) [cytosol] → ADP [cytosol] + H+ [cytosol] + Phosphate [cytosol] + Phosphatidylethanolamine (dihexadecanoyl, n-C16:0) [periplasm] | several | - | WP_015449687.1 | -
Phosphatidylethanolamine transport via ABC system (n-C16:1, periplasm) | ATP [cytosol] + H2O [cytosol] + Phosphatidylethanolamine (dihexadec-9enoyl, n-C16:1) [cytosol] → ADP [cytosol] + H+ [cytosol] + Phosphate [cytosol] + Phosphatidylethanolamine (dihexadec-9enoyl, n-C16:1) [periplasm] | several | - | WP_015449687.1 | -
Phosphatidylethanolamine transport via ABC system (n-C18:0, periplasm) | ATP [cytosol] + H2O [cytosol] + Phosphatidylethanolamine (dioctadecanoyl, n-C18:0) [cytosol] → ADP [cytosol] + H+ [cytosol] + Phosphate [cytosol] + Phosphatidylethanolamine (dioctadecanoyl, n-C18:0) [periplasm] | several | - | WP_015449687.1 | -
Phosphatidylethanolamine transport via ABC system (n-C18:1, periplasm) | ATP [cytosol] + H2O [cytosol] + Phosphatidylethanolamine (dioctadec-11-enoyl, n-C18:1) [cytosol] → ADP [cytosol] + H+ [cytosol] + Phosphate [cytosol] + Phosphatidylethanolamine (dioctadec-11-enoyl, n-C18:1) [periplasm] | several | - | WP_015449687.1 | -
Phosphatidylglycerol transport via ABC system (n-C12:0, periplasm) | ATP [cytosol] + H2O [cytosol] + Phosphatidylglycerol (didodecanoyl, n-C12:0) [cytosol] → ADP [cytosol] + H+ [cytosol] + Phosphate [cytosol] + Phosphatidylglycerol (didodecanoyl, n-C12:0) [periplasm] | several | - | WP_015449687.1 | -
Phosphatidylglycerol transport via ABC system (n-C14:1, periplasm) | ATP [cytosol] + H2O [cytosol] + Phosphatidylglycerol (ditetradec-7-enoyl, n-C14:1) [cytosol] → ADP [cytosol] + H+ [cytosol] + Phosphate [cytosol] + Phosphatidylglycerol (ditetradec-7-enoyl, n-C14:1) [periplasm] | several | - | WP_015449687.1 | -
Phosphatidylglycerol transport via ABC system (n-C16:0, periplasm) | ATP [cytosol] + H2O [cytosol] + Phosphatidylglycerol (dihexadecanoyl, n-C16:0) [cytosol] → ADP [cytosol] + H+ [cytosol] + Phosphate [cytosol] + Phosphatidylglycerol (dihexadecanoyl, n-C16:0) [periplasm] | several | - | WP_015449687.1 | -
Phosphatidylglycerol transport via ABC system (n-C16:1, periplasm) | ATP [cytosol] + H2O [cytosol] + Phosphatidylglycerol (dihexadec-9-enoyl, n-C16:1) [cytosol] → ADP [cytosol] + H+ [cytosol] + Phosphate [cytosol] + Phosphatidylglycerol (dihexadec-9-enoyl, n-C16:1) [periplasm] | several | - | WP_015449687.1 | -
Phosphatidylglycerol transport via ABC system (n-C18:0, periplasm) | ATP [cytosol] + H2O [cytosol] + Phosphatidylglycerol (dioctadecanoyl, n-C18:0) [cytosol] → ADP [cytosol] + H+ [cytosol] + Phosphate [cytosol] + Phosphatidylglycerol (dioctadecanoyl, n-C18:0) [periplasm] | several | - | WP_015449687.1 | -
Phosphatidylglycerol transport via ABC system (n-C18:1, periplasm) | ATP [cytosol] + H2O [cytosol] + Phosphatidylglycerol (dioctadec-11-enoyl, n-C18:1) [cytosol] → ADP [cytosol] + H+ [cytosol] + Phosphate [cytosol] + Phosphatidylglycerol (dioctadec-11-enoyl, n-C18:1) [periplasm] | several | - | WP_015449687.1 | -
Phosphatidylglycerophosphate transport via ABC system (n-C12:0, periplasm) | ATP [cytosol] + H2O [cytosol] + Phosphatidylglycerophosphate (didodecanoyl, n-C12:0) [cytosol] → ADP [cytosol] + H+ [cytosol] + Phosphate [cytosol] + Phosphatidylglycerophosphate (didodecanoyl, n-C12:0) [periplasm] | several | - | WP_015449687.1 | -
Phosphatidylglycerophosphate transport via ABC system (n-C14:1, periplasm) | ATP [cytosol] + H2O [cytosol] + Phosphatidylglycerophosphate (ditetradec-7-enoyl, n-C14:1) [cytosol] → ADP [cytosol] + H+ [cytosol] + Phosphate [cytosol] + Phosphatidylglycerophosphate (ditetradec-7-enoyl, n-C14:1) [periplasm] | several | - | WP_015449687.1 | -
Phosphatidylglycerophosphate transport via ABC system (n-C16:0, periplasm) | ATP [cytosol] + H2O [cytosol] + Phosphatidylglycerophosphate (dihexadecanoyl, n-C16:0) [cytosol] → ADP [cytosol] + H+ [cytosol] + Phosphate [cytosol] + Phosphatidylglycerophosphate (dihexadecanoyl, n-C16:0) [periplasm] | several | - | WP_015449687.1 | -
Phosphatidylglycerophosphate transport via ABC system (n-C16:1, periplasm) | ATP [cytosol] + H2O [cytosol] + Phosphatidylglycerophosphate (dihexadec-9-enoyl, n-C16:1) [cytosol] → ADP [cytosol] + H+ [cytosol] + Phosphate [cytosol] + Phosphatidylglycerophosphate (dihexadec-9-enoyl, n-C16:1) [periplasm] | several | - | WP_015449687.1 | -
Phosphatidylglycerophosphate transport via ABC system (n-C18:0, periplasm) | ATP [cytosol] + H2O [cytosol] + Phosphatidylglycerophosphate (dioctadecanoyl, n-C18:0) [cytosol] → ADP [cytosol] + H+ [cytosol] + Phosphate [cytosol] + Phosphatidylglycerophosphate (dioctadecanoyl, n-C18:0) [periplasm] | several | - | WP_015449687.1 | -
Phosphatidylglycerophosphate transport via ABC system (n-C18:1, periplasm) | ATP [cytosol] + H2O [cytosol] + Phosphatidylglycerophosphate (dioctadec-11-enoyl, n-C18:1) [cytosol] → ADP [cytosol] + H+ [cytosol] + Phosphate [cytosol] + Phosphatidylglycerophosphate (dioctadec-11-enoyl, n-C18:1) [periplasm] | several | - | WP_015449687.1 | -
L-phenylalanine reversible transport via proton symport (periplasm) | H+ [periplasm] + L-Phenylalanine [periplasm] ⇌ H+ [cytosol] + L-Phenylalanine [cytosol] | several | - | WP_015449614.1 or WP_015449657.1 | -
Phosphate transport in via three Na+ symporter (periplasm) | 3 Sodium [periplasm] + Phosphate [periplasm] → 3 Sodium [cytosol] + Phosphate [cytosol] | several | - | - | -
Putrescine transport via ABC system (periplasm) | ATP [cytosol] + H2O [cytosol] + Putrescine [periplasm] → ADP [cytosol] + H+ [cytosol] + Phosphate [cytosol] + Putrescine [cytosol] | several | 3.6.3.31 | CQR48_RS07965 and CQR48_RS09355 and WP_015451133.1 and WP_015451134.1 | -
L-tryptophan reversible transport via proton symport (periplasm) | H+ [periplasm] + L-Tryptophan [periplasm] ⇌ H+ [cytosol] + L-Tryptophan [cytosol] | several | - | WP_015449614.1 or WP_015449657.1 | -
L-tyrosine reversible transport via proton symport (periplasm) | H+ [periplasm] + L-Tyrosine [periplasm] ⇌ H+ [cytosol] + L-Tyrosine [cytosol] | several | - | WP_015449614.1 or WP_015449657.1 | -
Uracil transport in via proton symport (periplasm) | H+ [periplasm] + Uracil [periplasm] → H+ [cytosol] + Uracil [cytosol] | several | - | WP_015450333.1 | -
Xanthine transport in via proton symport (periplasm) | H+ [periplasm] + Xanthine [periplasm] → H+ [cytosol] + Xanthine [cytosol] | several | - | WP_081602362.1 | -
Xanthine reversible transport (periplasm) | Xanthine [periplasm] ⇌ Xanthine [cytosol] | several | - | - | -
L-arabinose transport via proton symport (periplasm) | L-Arabinose [periplasm] + H+ [periplasm] ⇌ L-Arabinose [cytosol] + H+ [cytosol] | several | - | - | -
L-arabinose transport via proton antiport (periplasm) | L-Arabinose [cytosol] + H+ [periplasm] → H+ [cytosol] + L-Arabinose [periplasm] | several | - | WP_081602344.1 | -
L-cysteine export via ABC system (cytoplasm to periplasm) | ATP [cytosol] + L-Cysteine [cytosol] + H2O [cytosol] → ADP [cytosol] + H+ [cytosol] + Phosphate [cytosol] + L-Cysteine [periplasm] | several | 3.6.3.21 | WP_015449865.1 and WP_015450458.1 | -
L-cysteine uptake via ABC system (periplasm) | ATP [cytosol] + H2O [cytosol] + L-Cysteine [periplasm] → ADP [cytosol] + L-Cysteine [cytosol] + H+ [cytosol] + Phosphate [cytosol] | several | 3.6.3.21 | - | -
Glutathione export via ABC system (cytoplasm to periplasm) | ATP [cytosol] + Reduced glutathione [cytosol] + H2O [cytosol] → ADP [cytosol] + H+ [cytosol] + Phosphate [cytosol] + Reduced glutathione [periplasm] | several | - | WP_015449865.1 and WP_015450458.1 | -
Reduced glutathione via ABC system (periplasm) | ATP [cytosol] + H2O [cytosol] + Reduced glutathione [periplasm] → ADP [cytosol] + Reduced glutathione [cytosol] + H+ [cytosol] + Phosphate [cytosol] | several | - | WP_015450769.1 and WP_015450929.1 and WP_015450930.1 and WP_044282212.1 | -
Melibiose transport in via symport (periplasm) | H+ [periplasm] + Melibiose [periplasm] → H+ [cytosol] + Melibiose [cytosol] | several | - | - | -
Melibiose transport in via antiport (periplasm) | Melibiose [cytosol] + H+ [periplasm] → H+ [cytosol] + Melibiose [periplasm] | several | - | WP_081602344.1 | -
Spermidine transport via ABC system (periplasm) | ATP [cytosol] + H2O [cytosol] + Spermidine [periplasm] → ADP [cytosol] + H+ [cytosol] + Phosphate [cytosol] + Spermidine [cytosol] | several | 3.6.3.31 | CQR48_RS07965 and CQR48_RS09355 and WP_015451133.1 and WP_015451134.1 | -
Spermidine transport out via proton antiport (periplasm) | Spermidine [cytosol] + H+ [periplasm] → H+ [cytosol] + Spermidine [periplasm] | several | - | - | -

Subsystem: Transport, Inner Membrane